# Metabolic pathways - Pseudomonas sp. NBB (part 3 of 4)
KEGG pathway psnd01100
Organism: Pseudomonas sp. NBB (Prokaryotes > Bacteria > other Gammaproteobacteria > Pseudomonas)
Projected from a reference pathway through KEGG orthologs, so not all of it need apply to this organism.
Only part of this genome's gene assignments is listed here.

Further reactions
- Malonyl-[acyl-carrier protein] <=> Malonyl-[acp] methyl ester. S-Adenosyl-L-methionine + Malonyl-[acyl-carrier protein] <=> S-Adenosyl-L-homocysteine + Malonyl-[acp] methyl ester (R09543, EC 2.1.1.197). Catalysed by malonyl-CoA O-methyltransferase: bioC (NY023_01830).
- Malonyl-[acp] methyl ester <=> 3-Ketoglutaryl-[acp] methyl ester. Malonyl-[acp] methyl ester + Malonyl-[acyl-carrier protein] <=> 3-Ketoglutaryl-[acp] methyl ester + CO2 + Acyl-carrier protein (R10115, EC 2.3.1.179, 2.3.1.41). Catalysed by 3-oxoacyl-[acyl-carrier-protein] synthase I: fabB; 3-oxoacyl-[acyl-carrier-protein] synthase II: fabF.
- Glutaryl-[acp] methyl ester <=> 3-Ketopimeloyl-[acp] methyl ester. Glutaryl-[acp] methyl ester + Malonyl-[acyl-carrier protein] <=> 3-Ketopimeloyl-[acp] methyl ester + CO2 + Acyl-carrier protein (R10119, EC 2.3.1.179, 2.3.1.41). Catalysed by 3-oxoacyl-[acyl-carrier-protein] synthase I: fabB; 3-oxoacyl-[acyl-carrier-protein] synthase II: fabF.
- GTP <=> 2,5-Diamino-6-(5-phospho-D-ribosylamino)pyrimidin-4(3H)-one. GTP + 4 H2O <=> Formate + 2,5-Diamino-6-(5-phospho-D-ribosylamino)pyrimidin-4(3H)-one + 2 Orthophosphate (R00425, EC 3.5.4.25). Catalysed by GTP cyclohydrolase II: ribA (NY023_02665); 3,4-dihydroxy 2-butanone 4-phosphate synthase / GTP cyclohydrolase II: ribBA (NY023_02635), ribBA (NY023_12455), ribBA (NY023_17115).
- D-Ribulose 5-phosphate <=> L-3,4-Dihydroxybutan-2-one 4-phosphate. D-Ribulose 5-phosphate <=> L-3,4-Dihydroxybutan-2-one 4-phosphate + Formate (R07281, EC 4.1.99.12). Catalysed by 3,4-dihydroxy 2-butanone 4-phosphate synthase / GTP cyclohydrolase II: ribBA.
- 5-Amino-6-(1-D-ribitylamino)uracil + L-3,4-Dihydroxybutan-2-one 4-phosphate <=> 6,7-Dimethyl-8-(D-ribityl)lumazine. 5-Amino-6-(1-D-ribitylamino)uracil + L-3,4-Dihydroxybutan-2-one 4-phosphate <=> 6,7-Dimethyl-8-(D-ribityl)lumazine + 2 H2O + Orthophosphate (R04457, EC 2.5.1.78). Catalysed by 6,7-dimethyl-8-ribityllumazine synthase: ribE (NY023_02640).
- Adenylyl-[sulfur-carrier protein] <=> Thiocarboxy-[sulfur-carrier protein]. [Enzyme]-S-sulfanylcysteine + Adenylyl-[sulfur-carrier protein] + Reduced acceptor <=> AMP + Thiocarboxy-[sulfur-carrier protein] + [Enzyme]-cysteine + Acceptor (R07461, EC 2.8.1.4). Catalysed by tRNA uracil 4-sulfurtransferase: thiI (NY023_25625).
- Thiamin monophosphate <=> Thiamin diphosphate. ATP + Thiamin monophosphate <=> ADP + Thiamin diphosphate (R00617, EC 2.7.4.16). Catalysed by thiamine-monophosphate kinase: thiL (NY023_02650).
- 4-Hydroxy-3-polyprenylbenzoate <=> 2-Polyprenylphenol. 2-Polyprenylphenol + CO2 <=> 4-Hydroxy-3-polyprenylbenzoate (R04985, EC 4.1.1.98). Catalysed by flavin prenyltransferase: ubiX.
- 2-Polyprenyl-6-hydroxyphenol <=> 2-Polyprenyl-6-methoxyphenol. 2-Polyprenyl-6-hydroxyphenol + S-Adenosyl-L-methionine <=> 2-Polyprenyl-6-methoxyphenol + S-Adenosyl-L-homocysteine (R08769, EC 2.1.1.222). Catalysed by 2-polyprenyl-6-hydroxyphenyl methylase / 3-demethylubiquinone-9 3-methyltransferase: ubiG (NY023_07270).
- 2-Polyprenyl-6-methoxyphenol <=> 2-Methoxy-6-all-trans-polyprenyl-1,4-benzoquinol. 2-Polyprenyl-6-methoxyphenol + Oxygen <=> 2-Methoxy-6-all-trans-polyprenyl-1,4-benzoquinol + H2O (R12658, EC 1.14.13.-). Catalysed by 2-octaprenyl-6-methoxyphenol hydroxylase: ubiH (NY023_26435).
- 3-Demethylubiquinol <=> Ubiquinol. S-Adenosyl-L-methionine + 3-Demethylubiquinol <=> S-Adenosyl-L-homocysteine + Ubiquinol (R12657, EC 2.1.1.64). Catalysed by 2-polyprenyl-6-hydroxyphenyl methylase / 3-demethylubiquinone-9 3-methyltransferase: ubiG.
- L-Homocysteine <=> L-Methionine. 5-Methyltetrahydropteroyltri-L-glutamate + L-Homocysteine <=> Tetrahydropteroyltri-L-glutamate + L-Methionine (R04405, EC 2.1.1.14). Catalysed by 5-methyltetrahydropteroyltriglutamate--homocysteine methyltransferase: metE (NY023_23420).
- Cob(II)yrinate a,c diamide <=> Adenosyl cobyrinate a,c diamide. 2 ATP + 2 Cob(II)yrinate a,c diamide + [Reduced NADPH---hemoprotein reductase] <=> 2 Triphosphate + 2 Adenosyl cobyrinate a,c diamide + [Oxidized NADPH---hemoprotein reductase] (R12184, EC 2.5.1.17). Catalysed by cob(I)alamin adenosyltransferase: cobO (NY023_06835).
- Adenosyl cobyrinate hexaamide <=> Adenosyl cobinamide. ATP + Adenosyl cobyrinate hexaamide + (R)-1-Aminopropan-2-ol <=> ADP + Orthophosphate + Adenosyl cobinamide (R07302, EC 6.3.1.10). Catalysed by cobalamin biosynthesis protein CobC: cobD (NY023_06855).
- Adenosyl cobinamide <=> Adenosyl cobinamide phosphate. Adenosyl cobinamide + ATP <=> Adenosyl cobinamide phosphate + ADP (R05221, EC 2.7.1.156). Catalysed by adenosylcobinamide kinase / adenosylcobinamide-phosphate guanylyltransferase: cobU (NY023_06865).
- Adenosyl cobinamide <=> Adenosyl cobinamide phosphate. Adenosyl cobinamide + GTP <=> Adenosyl cobinamide phosphate + GDP (R06558, EC 2.7.1.156). Catalysed by adenosylcobinamide kinase / adenosylcobinamide-phosphate guanylyltransferase: cobU.
- Adenosyl cobyrinate hexaamide <=> Adenosyl cobinamide phosphate. Adenosyl cobyrinate hexaamide + D-1-Aminopropan-2-ol O-phosphate + ATP <=> Adenosyl cobinamide phosphate + ADP + Orthophosphate (R06529, EC 6.3.1.10). Catalysed by cobalamin biosynthesis protein CobC: cobD.
- Adenosyl cobinamide phosphate <=> Adenosine-GDP-cobinamide. Adenosyl cobinamide phosphate + GTP <=> Adenosine-GDP-cobinamide + Diphosphate (R05222, EC 2.7.7.62). Catalysed by adenosylcobinamide kinase / adenosylcobinamide-phosphate guanylyltransferase: cobU.
- Phenylacetic acid <=> Phenylacetyl-CoA. ATP + Phenylacetic acid + CoA <=> AMP + Diphosphate + Phenylacetyl-CoA (R02539, EC 6.2.1.30). Catalysed by phenylacetate-CoA ligase: paaF (NY023_14095).
- Phenylacetyl-CoA <=> 2-(1,2-Epoxy-1,2-dihydrophenyl)acetyl-CoA. Phenylacetyl-CoA + Oxygen + NADPH + H+ <=> 2-(1,2-Epoxy-1,2-dihydrophenyl)acetyl-CoA + H2O + NADP+ (R09838, EC 1.14.13.149). Catalysed by ring-1,2-phenylacetyl-CoA epoxidase subunit PaaD: paaJ (NY023_14115).
- 2-(1,2-Epoxy-1,2-dihydrophenyl)acetyl-CoA <=> 2-Oxepin-2(3H)-ylideneacetyl-CoA (R09837, EC 5.3.3.18). Catalysed by 2-(1,2-epoxy-1,2-dihydrophenyl)acetyl-CoA isomerase: paaG (NY023_14075).
- 3-Oxo-5,6-dehydrosuberyl-CoA <=> 5-Carboxy-2-pentenoyl-CoA. 3-Oxo-5,6-dehydrosuberyl-CoA + CoA <=> 5-Carboxy-2-pentenoyl-CoA + Acetyl-CoA (R09839, EC 2.3.1.223). Catalysed by 2-(1,2-epoxy-1,2-dihydrophenyl)acetyl-CoA isomerase: paaG.
- 5-Carboxy-2-pentenoyl-CoA <=> (3S)-3-Hydroxyadipyl-CoA. 5-Carboxy-2-pentenoyl-CoA + H2O <=> (3S)-3-Hydroxyadipyl-CoA (R06942, EC 4.2.1.17). Catalysed by 3-hydroxyacyl-CoA dehydrogenase / enoyl-CoA hydratase / 3-hydroxybutyryl-CoA epimerase / enoyl-CoA isomerase: fadB.
- (3S)-3-Hydroxyadipyl-CoA <=> 3-Oxoadipyl-CoA. (3S)-3-Hydroxyadipyl-CoA + NAD+ <=> 3-Oxoadipyl-CoA + NADH + H+ (R06941, EC 1.1.1.35). Catalysed by 3-hydroxyacyl-CoA dehydrogenase / enoyl-CoA hydratase / 3-hydroxybutyryl-CoA epimerase / enoyl-CoA isomerase: fadB.
- 3-Oxoadipyl-CoA <=> Succinyl-CoA. Succinyl-CoA + Acetyl-CoA <=> CoA + 3-Oxoadipyl-CoA (R00829, EC 2.3.1.16). Catalysed by acetyl-CoA acyltransferase: fadA.
- Glycine <=> Iminoglycine. Glycine + Oxygen <=> Iminoglycine + Hydrogen peroxide (R07463, EC 1.4.3.19). Catalysed by glycine oxidase: thiO (NY023_03140).
- Enzyme N6-(dihydrolipoyl)lysine <=> Enzyme N6-(lipoyl)lysine. Enzyme N6-(dihydrolipoyl)lysine + NAD+ <=> Enzyme N6-(lipoyl)lysine + NADH + H+ (R07618, EC 1.8.1.4). Catalysed by dihydrolipoyl dehydrogenase: lpdA.
- 1-Deoxy-D-xylulose 5-phosphate <=> 2-C-Methyl-D-erythritol 4-phosphate. 2-C-Methyl-D-erythritol 4-phosphate + NADP+ <=> 1-Deoxy-D-xylulose 5-phosphate + NADPH + H+ (R05688, EC 1.1.1.267). Catalysed by 1-deoxy-D-xylulose-5-phosphate reductoisomerase: ispC (NY023_06125).
- 2-C-Methyl-D-erythritol 2,4-cyclodiphosphate <=> 1-Hydroxy-2-methyl-2-butenyl 4-diphosphate. 2-C-Methyl-D-erythritol 2,4-cyclodiphosphate + 2 Reduced ferredoxin <=> 1-Hydroxy-2-methyl-2-butenyl 4-diphosphate + H2O + 2 Oxidized ferredoxin (R08689, EC 1.17.7.1). Catalysed by (E)-4-hydroxy-3-methylbut-2-enyl-diphosphate synthase: ispG (NY023_04720).
- 2-C-Methyl-D-erythritol 2,4-cyclodiphosphate <=> 1-Hydroxy-2-methyl-2-butenyl 4-diphosphate. 1-Hydroxy-2-methyl-2-butenyl 4-diphosphate + H2O + Oxidized flavodoxin <=> 2-C-Methyl-D-erythritol 2,4-cyclodiphosphate + Reduced flavodoxin (R10859, EC 1.17.7.3). Catalysed by (E)-4-hydroxy-3-methylbut-2-enyl-diphosphate synthase: ispG.
- N-(L-Arginino)succinate <=> L-Arginine + Fumarate. N-(L-Arginino)succinate <=> Fumarate + L-Arginine (R01086, EC 4.3.2.1). Catalysed by argininosuccinate lyase: argH (NY023_00795).
- Anthraniloyl-CoA <=> 2-Methylquinolin-4-ol. Anthraniloyl-CoA + 2 Malonyl-CoA <=> 2-Methylquinolin-4-ol + 3 CO2 + 3 CoA (R12049, EC 2.3.1.-). Catalysed by acyl carrier protein: acpP (NY023_08040).
- Pantetheine 4'-phosphate <=> Dephospho-CoA. ATP + Pantetheine 4'-phosphate <=> Diphosphate + Dephospho-CoA (R03035, EC 2.7.7.3). Catalysed by pantetheine-phosphate adenylyltransferase: coaD (NY023_26005).
- 2-Dehydro-3-deoxy-D-arabino-heptonate 7-phosphate <=> 3-Dehydroquinate. 2-Dehydro-3-deoxy-D-arabino-heptonate 7-phosphate <=> 3-Dehydroquinate + Orthophosphate (R03083, EC 4.2.3.4). Catalysed by 3-dehydroquinate synthase: aroB (NY023_25780).
- 3-Dehydroquinate <=> 3-Dehydroshikimate. 3-Dehydroquinate <=> 3-Dehydroshikimate + H2O (R03084, EC 4.2.1.10). Catalysed by 3-dehydroquinate dehydratase II: aroQ (NY023_02850), aroQ (NY023_10410).
- Acetyl phosphate <=> Acetyl-CoA. Acetyl-CoA + Orthophosphate <=> CoA + Acetyl phosphate (R00230, EC 2.3.1.8). Catalysed by phosphate acetyltransferase: pta (NY023_04270).
- 10-Formyltetrahydrofolate <=> 5,10-Methenyltetrahydrofolate. 5,10-Methenyltetrahydrofolate + H2O <=> 10-Formyltetrahydrofolate + H+ (R01655, EC 3.5.4.9). Catalysed by methylenetetrahydrofolate dehydrogenase (NADP+) / methenyltetrahydrofolate cyclohydrolase: folD (NY023_09825).
- 5,10-Methenyltetrahydrofolate <=> 5,10-Methylenetetrahydrofolate. 5,10-Methylenetetrahydrofolate + NADP+ <=> 5,10-Methenyltetrahydrofolate + NADPH (R01220, EC 1.5.1.5). Catalysed by methylenetetrahydrofolate dehydrogenase (NADP+) / methenyltetrahydrofolate cyclohydrolase: folD.
- IMP <=> Inosine. IMP + H2O <=> Inosine + Orthophosphate (R01126, EC 3.1.3.5, 3.1.3.-). Catalysed by 5'/3'-nucleotidase: surE; GMP/IMP 5'-nucleotidase: yrfG.
- AMP <=> Adenosine. AMP + H2O <=> Adenosine + Orthophosphate (R00183, EC 3.1.3.5). Catalysed by 5'/3'-nucleotidase: surE.
- Uracil <=> 5,6-Dihydrouracil. 5,6-Dihydrouracil + NAD+ <=> Uracil + NADH + H+ (R00977, EC 1.3.1.1). Catalysed by dihydropyrimidine dehydrogenase (NAD+) subunit PreA: preA (NY023_18110).
- Thymine <=> (R)-5,6-Dihydrothymine. (R)-5,6-Dihydrothymine + NAD+ <=> Thymine + NADH + H+ (R11026, EC 1.3.1.1). Catalysed by dihydropyrimidine dehydrogenase (NAD+) subunit PreA: preA.
- L-Glutamine <=> Carbamoyl phosphate. 2 ATP + L-Glutamine + HCO3- + H2O <=> 2 ADP + Orthophosphate + L-Glutamate + Carbamoyl phosphate (R00575, EC 6.3.5.5). Catalysed by carbamoyl-phosphate synthase large subunit: carB (NY023_23970); carbamoyl-phosphate synthase small subunit: carA (NY023_23975).
- Orotate + 5-Phospho-alpha-D-ribose 1-diphosphate <=> Orotidine 5'-phosphate. Orotidine 5'-phosphate + Diphosphate <=> Orotate + 5-Phospho-alpha-D-ribose 1-diphosphate (R01870, EC 2.4.2.10). Catalysed by orotate phosphoribosyltransferase: pyrE (NY023_26880).
- Orotidine 5'-phosphate <=> UMP. Orotidine 5'-phosphate <=> UMP + CO2 (R00965, EC 4.1.1.23). Catalysed by orotidine-5'-phosphate decarboxylase: pyrF (NY023_07555).
- Isocitrate <=> Glyoxylate. Isocitrate <=> Succinate + Glyoxylate (R00479, EC 4.1.3.1). Catalysed by isocitrate/methylisocitrate lyase: aceA.
- 7,8-Diaminononanoate <=> Dethiobiotin. ATP + 7,8-Diaminononanoate + CO2 <=> ADP + Orthophosphate + Dethiobiotin (R03182, EC 6.3.3.3). Catalysed by dethiobiotin synthetase: bioD (NY023_01835).
- Dethiobiotin <=> Biotin. Dethiobiotin + Sulfur donor + 2 S-Adenosyl-L-methionine + 2 e- + 2 H+ <=> Biotin + 2 L-Methionine + 2 5'-Deoxyadenosine (R01078, EC 2.8.1.6). Catalysed by biotin synthase: bioB (NY023_01815).
- 5-Hydroxy-2-oxo-4-ureido-2,5-dihydro-1H-imidazole-5-carboxylate <=> (S)-Allantoin. 5-Hydroxy-2-oxo-4-ureido-2,5-dihydro-1H-imidazole-5-carboxylate <=> (S)-Allantoin + CO2 (R06604, EC 4.1.1.97). Catalysed by 2-oxo-4-hydroxy-4-carboxy-5-ureidoimidazoline decarboxylase: uraD (NY023_19385).
- (S)-Allantoin <=> Allantoate. (S)-Allantoin + H2O <=> Allantoate (R02425, EC 3.5.2.5). Catalysed by allantoinase: puuE (NY023_19380).
- ADP-glucose <=> Amylose. ADP-glucose + Amylose <=> ADP + Amylose (R02421, EC 2.4.1.21). Catalysed by starch synthase: glgA (NY023_18170).
- 1-alpha-D-[(1->4)-alpha-D-Glucosyl](n-1)-alpha-D-glucopyranoside <=> alpha,alpha-Trehalose. 1-alpha-D-[(1->4)-alpha-D-Glucosyl](n-1)-alpha-D-glucopyranoside + H2O <=> alpha,alpha-Trehalose + Maltodextrin (R11256, EC 3.2.1.141). Catalysed by maltooligosyltrehalose trehalohydrolase: treZ (NY023_18175).
- L-Threonine <=> 2-Oxobutanoate. L-Threonine <=> 2-Oxobutanoate + Ammonia (R00996, EC 4.3.1.19). Catalysed by threonine dehydratase: eutB (NY023_03680), ilvA (NY023_15325), ilvA (NY023_26150).
- 7,8-Dihydroneopterin 3'-triphosphate <=> 6-Pyruvoyltetrahydropterin. 7,8-Dihydroneopterin 3'-triphosphate <=> 6-Pyruvoyltetrahydropterin + Triphosphate (R04286, EC 4.2.3.12). Catalysed by 6-pyruvoyltetrahydropterin/6-carboxytetrahydropterin synthase: queD.
- Chorismate <=> Anthranilate. Chorismate + Ammonia <=> Anthranilate + Pyruvate + H2O (R00985, EC 4.1.3.27). Catalysed by anthranilate synthase component I: trpE (NY023_02100).
- Chorismate <=> Anthranilate. Chorismate + L-Glutamine <=> Anthranilate + Pyruvate + L-Glutamate (R00986, EC 4.1.3.27). Catalysed by anthranilate synthase component I: trpE.
- (R)-Pantoate + beta-Alanine <=> Pantothenate. ATP + (R)-Pantoate + beta-Alanine <=> AMP + Diphosphate + Pantothenate (R02473, EC 6.3.2.1). Catalysed by pantoate--beta-alanine ligase: panC (NY023_23835).
- Propanoyl-CoA <=> Propenoyl-CoA. Electron-transferring flavoprotein + Propanoyl-CoA <=> Reduced electron-transferring flavoprotein + Propenoyl-CoA (R04432, EC 1.3.8.1). Catalysed by butyryl-CoA dehydrogenase: NY023_09550.
- Acetoacetate <=> (R)-3-Hydroxybutanoate. (R)-3-Hydroxybutanoate + NAD+ <=> Acetoacetate + NADH + H+ (R01361, EC 1.1.1.30). Catalysed by 3-hydroxybutyrate dehydrogenase: hbdH (NY023_13780).
- (8S)-3',8-Cyclo-7,8-dihydroguanosine 5'-triphosphate <=> Precursor Z. (8S)-3',8-Cyclo-7,8-dihydroguanosine 5'-triphosphate + H2O <=> Precursor Z + Diphosphate (R11372, EC 4.6.1.17). Catalysed by cyclic pyranopterin monophosphate synthase: moaC (NY023_23075).
- Precursor Z <=> Molybdopterin. Precursor Z + 2 Thiocarboxy-[sulfur-carrier protein] <=> Molybdopterin + 2 Sulfur-carrier protein (R09395, EC 2.8.1.12). Catalysed by molybdopterin synthase catalytic subunit: moaE (NY023_23065).
- Molybdopterin <=> Adenylated molybdopterin. ATP + Molybdopterin <=> Diphosphate + Adenylated molybdopterin (R09726, EC 2.7.7.75). Catalysed by molybdopterin adenylyltransferase: moaB (NY023_08815), moaB (NY023_20780).
- N,N-Dimethylglycine <=> Sarcosine. N,N-Dimethylglycine + 2 Oxidized ferredoxin + H2O <=> Sarcosine + Formaldehyde + 2 Reduced ferredoxin + 2 H+ (R13028, EC 1.5.7.3). Catalysed by N,N-dimethylglycine/sarcosine dehydrogenase: dgcA (NY023_01520).
- Sarcosine <=> Glycine. Sarcosine + 2 Oxidized ferredoxin + H2O <=> Glycine + Formaldehyde + 2 Reduced ferredoxin + 2 H+ (R13029, EC 1.5.7.3). Catalysed by N,N-dimethylglycine/sarcosine dehydrogenase: dgcA.
- L-Serine <=> Pyruvate. L-Serine <=> Pyruvate + Ammonia (R00220, EC 4.3.1.19). Catalysed by threonine dehydratase: eutB, ilvA.
- 8-Amino-7-(carboxyamino)nonanoate <=> Dethiobiotin. 8-Amino-7-(carboxyamino)nonanoate + ATP <=> Dethiobiotin + ADP + Orthophosphate (R12934, EC 6.3.3.3). Catalysed by dethiobiotin synthetase: bioD.
- dTDP-glucose <=> dTDP-4-oxo-6-deoxy-D-glucose. dTDP-glucose <=> dTDP-4-oxo-6-deoxy-D-glucose + H2O (R06513, EC 4.2.1.46). Catalysed by dTDP-glucose 4,6-dehydratase: rfbB (NY023_07365).
- GDP-mannose <=> GDP-4-dehydro-6-deoxy-D-mannose. GDP-mannose <=> GDP-4-dehydro-6-deoxy-D-mannose + H2O (R00888, EC 4.2.1.47). Catalysed by GDPmannose 4,6-dehydratase: gmd (NY023_07460).
- 1D-myo-Inositol 3-phosphate <=> myo-Inositol. 1D-myo-Inositol 3-phosphate + H2O <=> myo-Inositol + Orthophosphate (R01187, EC 3.1.3.25). Catalysed by myo-inositol-1(or 4)-monophosphatase: suhB (NY023_04645).
- Agmatine <=> Putrescine. Agmatine + H2O <=> Putrescine + Urea (R01157, EC 3.5.3.11). Catalysed by agmatinase: speB (NY023_09445).
- 3-Deoxy-D-manno-octulosonate <=> CMP-3-deoxy-D-manno-octulosonate. CTP + 3-Deoxy-D-manno-octulosonate <=> Diphosphate + CMP-3-deoxy-D-manno-octulosonate (R03351, EC 2.7.7.38). Catalysed by 3-deoxy-manno-octulosonate cytidylyltransferase (CMP-KDO synthetase): kdsB (NY023_07975).
- L-Glutamate <=> L-Glutamyl 5-phosphate. ATP + L-Glutamate <=> ADP + L-Glutamyl 5-phosphate (R00239, EC 2.7.2.11). Catalysed by glutamate 5-kinase: proB (NY023_03530).
- Sulfate <=> Adenylyl sulfate. ATP + Sulfate <=> Diphosphate + Adenylyl sulfate (R00529, EC 2.7.7.4). Catalysed by bifunctional enzyme CysN/CysC: cysN (NY023_23015); sulfate adenylyltransferase subunit 2: cysD (NY023_23020).
- Adenylyl sulfate <=> 3'-Phosphoadenylyl sulfate. ATP + Adenylyl sulfate <=> ADP + 3'-Phosphoadenylyl sulfate (R00509, EC 2.7.1.25). Catalysed by bifunctional enzyme CysN/CysC: cysN.
- (R)-2-Methylmalate <=> 2-Methylmaleate. (R)-2-Methylmalate <=> 2-Methylmaleate + H2O (R03896, EC 4.2.1.35). Catalysed by 3-isopropylmalate/(R)-2-methylmalate dehydratase small subunit: leuD (NY023_08210).
- 2-Methylmaleate <=> D-erythro-3-Methylmalate. 2-Methylmaleate + H2O <=> D-erythro-3-Methylmalate (R03898, EC 4.2.1.35). Catalysed by 3-isopropylmalate/(R)-2-methylmalate dehydratase small subunit: leuD.
- D-erythro-3-Methylmalate <=> 2-Oxobutanoate. 2-Oxobutanoate + CO2 + NADH + H+ <=> D-erythro-3-Methylmalate + NAD+ (R00994, EC 1.1.1.85). Catalysed by 3-isopropylmalate dehydrogenase: leuB (NY023_08220).
- sn-Glycerol 3-phosphate <=> 1-Acyl-sn-glycerol 3-phosphate. sn-Glycerol 3-phosphate + Acyl-CoA <=> 1-Acyl-sn-glycerol 3-phosphate + CoA (R00851, EC 2.3.1.15). Catalysed by glycerol-3-phosphate O-acyltransferase: plsB (NY023_06020).
- Chorismate <=> Prephenate (R01715, EC 5.4.99.5). Catalysed by chorismate mutase / prephenate dehydratase: pheA (NY023_07290).
- Prephenate <=> Phenylpyruvate. Prephenate <=> Phenylpyruvate + H2O + CO2 (R01373, EC 4.2.1.51). Catalysed by chorismate mutase / prephenate dehydratase: pheA.
- Phenylpyruvate <=> L-Phenylalanine. L-Phenylalanine + 2-Oxoglutarate <=> Phenylpyruvate + L-Glutamate (R00694, EC 2.6.1.9). Catalysed by histidinol-phosphate aminotransferase: hisC.
- alpha-D-Glucose 6-phosphate <=> D-Glucose 1-phosphate. D-Glucose 1-phosphate <=> alpha-D-Glucose 6-phosphate (R00959, EC 5.4.2.2). Catalysed by phosphoglucomutase: pgm (NY023_16085).
- alpha-Isopropylmalate <=> 2-Isopropylmaleate + H2O (R03968, EC 4.2.1.33). Catalysed by 3-isopropylmalate/(R)-2-methylmalate dehydratase small subunit: leuD.
- (2R,3S)-3-Isopropylmalate <=> 2-Isopropylmaleate + H2O (R04001, EC 4.2.1.33). Catalysed by 3-isopropylmalate/(R)-2-methylmalate dehydratase small subunit: leuD.
- (2R,3S)-3-Isopropylmalate <=> (2S)-2-Isopropyl-3-oxosuccinate. (2R,3S)-3-Isopropylmalate + NAD+ <=> (2S)-2-Isopropyl-3-oxosuccinate + NADH + H+ (R04426, EC 1.1.1.85). Catalysed by 3-isopropylmalate dehydrogenase: leuB.
- L-Ornithine <=> D-Ornithine (R00672, EC 5.1.1.10). Catalysed by amino-acid racemase: alr.
- L-Arogenate <=> L-Phenylalanine. L-Arogenate <=> L-Phenylalanine + H2O + CO2 (R00691, EC 4.2.1.51). Catalysed by chorismate mutase / prephenate dehydratase: pheA.
- O-Acetyl-L-serine + Hydrogen sulfide <=> L-Cysteine. O-Acetyl-L-serine + Hydrogen sulfide <=> L-Cysteine + Acetate (R00897, EC 2.5.1.47). Catalysed by cysteine synthase: cysK (NY023_20620).
- Choline <=> Betaine aldehyde. Choline + Acceptor <=> Betaine aldehyde + Reduced acceptor (R01025, EC 1.1.99.1). Catalysed by choline dehydrogenase: betA (NY023_25715).
- Starch <=> D-Glucose 1-phosphate. Starch + Orthophosphate <=> Amylose + D-Glucose 1-phosphate (R02111, EC 2.4.1.1). Catalysed by 4-alpha-glucanotransferase: malQ (NY023_18180).
- D-Glucose 1-phosphate <=> D-Glucose 6-phosphate (R08639, EC 5.4.2.2). Catalysed by phosphoglucomutase: pgm.
- Hexadecanoic acid <=> Palmitoyl-CoA. ATP + Hexadecanoic acid + CoA <=> AMP + Palmitoyl-CoA + Diphosphate (R01280, EC 6.2.1.3). Catalysed by long-chain-fatty-acid---CoA ligase: fadD1 (NY023_20455), fadD2 (NY023_20460).
- Ubiquinone + NADH + H+ => Ubiquinol + NAD+. Ubiquinone + NADH + H+ + 4 H+ <=> Ubiquinol + NAD+ + 4 H+ (R11945, EC 7.1.1.2). Catalysed by NADH-quinone oxidoreductase subunit E: nuoE (NY023_18500); NADH-quinone oxidoreductase subunit F: nuoF (NY023_18505); NADH-quinone oxidoreductase subunit H: nuoH (NY023_18515); NADH-quinone oxidoreductase subunit I: nuoI (NY023_18520); NADH-quinone oxidoreductase subunit J: nuoJ (NY023_18525); NADH-quinone oxidoreductase subunit K: nuoK (NY023_18530); NADH-quinone oxidoreductase subunit L: nuoL (NY023_18535); NADH-quinone oxidoreductase subunit M: nuoM (NY023_18540); NADH-quinone oxidoreductase subunit N: nuoN (NY023_18545).
- 2-Oxoadipate <=> Glutaryl-CoA. 2-Oxoadipate + CoA + NAD+ <=> Glutaryl-CoA + CO2 + NADH + H+ (R01933, EC 1.2.1.-). Catalysed by dihydrolipoyl dehydrogenase: lpdA; 2-oxoglutarate dehydrogenase E2 component (dihydrolipoamide succinyltransferase): odhB (NY023_18840).
- Malonyl-[acyl-carrier protein] + Hexadecanoyl-[acp] <=> 3-Oxostearoyl-[acp]. Hexadecanoyl-[acp] + Malonyl-[acyl-carrier protein] <=> 3-Oxostearoyl-[acp] + Acyl-carrier protein + CO2 (R07762, EC 2.3.1.179, 2.3.1.41). Catalysed by 3-oxoacyl-[acyl-carrier-protein] synthase I: fabB; 3-oxoacyl-[acyl-carrier-protein] synthase II: fabF.
- Retinol <=> Retinal. Retinol + NAD+ <=> Retinal + NADH + H+ (R02124, EC 1.1.1.1). Catalysed by S-(hydroxymethyl)glutathione dehydrogenase / alcohol dehydrogenase: NY023_06215.
- Pantetheine 4'-phosphate <=> Dephospho-CoA. Dephospho-CoA + H2O <=> Pantetheine 4'-phosphate + AMP (R03036, EC 3.6.1.9). Catalysed by nucleoside triphosphate diphosphatase: mazG (NY023_06760).
- (S)-3-Hydroxybutanoyl-CoA <=> (R)-3-Hydroxybutanoyl-CoA (R03276, EC 5.1.2.3). Catalysed by 3-hydroxyacyl-CoA dehydrogenase / enoyl-CoA hydratase / 3-hydroxybutyryl-CoA epimerase / enoyl-CoA isomerase: fadB.
- Propanoyl-CoA <=> Propanoyl phosphate. Propanoyl-CoA + Orthophosphate <=> Propanoyl phosphate + CoA (R00921, EC 2.3.1.8). Catalysed by phosphate acetyltransferase: pta.
- Propanoyl-CoA <=> 2-Methylacetoacetyl-CoA. Propanoyl-CoA + Acetyl-CoA <=> CoA + 2-Methylacetoacetyl-CoA (R00927, EC 2.3.1.16). Catalysed by acetyl-CoA acyltransferase: fadA.
- Fumarate <=> L-Aspartate. L-Aspartate <=> Fumarate + Ammonia (R00490, EC 4.3.1.1). Catalysed by aspartate ammonia-lyase: aspA (NY023_27115).
- L-Glutamate <=> L-Glutamine. L-Glutamine + H2O <=> L-Glutamate + Ammonia (R00256, EC 3.5.1.2, 6.3.5.5). Catalysed by glutaminase: glsB (NY023_10675); carbamoyl-phosphate synthase large subunit: carB; carbamoyl-phosphate synthase small subunit: carA.
- L-Glutamate <=> D-Glutamate (R00260, EC 5.1.1.3). Catalysed by glutamate racemase: murI (NY023_04085).
- 2-Oxoglutarate <=> L-Glutamate. 2 L-Glutamate + NADP+ <=> L-Glutamine + 2-Oxoglutarate + NADPH + H+ (R00114, EC 1.4.1.13). Catalysed by glutamate synthase (NADPH) large chain: gltB.
- L-Glutamate <=> (S)-1-Pyrroline-5-carboxylate. (S)-1-Pyrroline-5-carboxylate + NAD+ + 2 H2O <=> L-Glutamate + NADH + H+ (R00707, EC 1.2.1.88). Catalysed by RHH-type transcriptional regulator, proline utilization regulon repressor / proline dehydrogenase / delta 1-pyrroline-5-carboxylate dehydrogenase: putA.
- L-erythro-4-Hydroxyglutamate <=> L-1-Pyrroline-3-hydroxy-5-carboxylate. L-1-Pyrroline-3-hydroxy-5-carboxylate + NAD+ + 2 H2O <=> L-erythro-4-Hydroxyglutamate + NADH + H+ (R04444, EC 1.2.1.88). Catalysed by RHH-type transcriptional regulator, proline utilization regulon repressor / proline dehydrogenase / delta 1-pyrroline-5-carboxylate dehydrogenase: putA.
- L-erythro-4-Hydroxyglutamate <=> L-1-Pyrroline-3-hydroxy-5-carboxylate. L-1-Pyrroline-3-hydroxy-5-carboxylate + NADP+ + 2 H2O <=> L-erythro-4-Hydroxyglutamate + NADPH + H+ (R04445, EC 1.2.1.88). Catalysed by RHH-type transcriptional regulator, proline utilization regulon repressor / proline dehydrogenase / delta 1-pyrroline-5-carboxylate dehydrogenase: putA.
- L-erythro-4-Hydroxyglutamate <=> L-4-Hydroxyglutamate semialdehyde. L-erythro-4-Hydroxyglutamate + NADH + H+ <=> L-4-Hydroxyglutamate semialdehyde + NAD+ + H2O (R05051, EC 1.2.1.88). Catalysed by RHH-type transcriptional regulator, proline utilization regulon repressor / proline dehydrogenase / delta 1-pyrroline-5-carboxylate dehydrogenase: putA.
- Glyoxylate <=> Glycolate. Glycolate + Acceptor <=> Glyoxylate + Reduced acceptor (R00476, EC 1.1.99.14). Catalysed by glycolate dehydrogenase FAD-linked subunit: glcD; glycolate dehydrogenase FAD-binding subunit: glcE.
- Hydroxypyruvate <=> 2-Hydroxy-3-oxopropanoate (R01394, EC 5.3.1.22). Catalysed by hydroxypyruvate isomerase: hyi (NY023_17690), hyi (NY023_19435).
- Pyruvate <=> Acetyl-CoA. Pyruvate + CoA + NAD+ <=> Acetyl-CoA + CO2 + NADH + H+ (R00209, EC 1.2.1.104). Catalysed by pyruvate dehydrogenase E1 component: aceE (NY023_01695); dihydrolipoyl dehydrogenase: lpdA.
- L-Cysteine <=> D-Cysteine (R00903, EC 5.1.1.10). Catalysed by amino-acid racemase: alr.
- Phosphoenolpyruvate <=> Pyruvate. Nucleoside triphosphate + Pyruvate <=> NDP + Phosphoenolpyruvate (R02320, EC 2.7.1.40). Catalysed by pyruvate kinase: pyk.
- 2-Oxoglutarate <=> Succinyl-CoA. 2-Oxoglutarate + CoA + NAD+ <=> Succinyl-CoA + CO2 + NADH + H+ (R08549, EC 1.2.1.105). Catalysed by dihydrolipoyl dehydrogenase: lpdA; 2-oxoglutarate dehydrogenase E2 component (dihydrolipoamide succinyltransferase): odhB.
- D-Glutamate <=> D-Glutamine. D-Glutamine + H2O <=> D-Glutamate + Ammonia (R01579, EC 3.5.1.2). Catalysed by glutaminase: glsB.
- L-Glutamine <=> D-Glutamine (R00579, EC 5.1.1.10). Catalysed by amino-acid racemase: alr.
- 2-Methylpropanoyl-CoA <=> 2-Methylprop-2-enoyl-CoA. 2-Methylpropanoyl-CoA + Acceptor <=> 2-Methylprop-2-enoyl-CoA + Reduced acceptor (R02661, EC 1.3.8.1). Catalysed by butyryl-CoA dehydrogenase: NY023_09550.
- 2-Methylprop-2-enoyl-CoA <=> (S)-3-Hydroxyisobutyryl-CoA. 2-Methylprop-2-enoyl-CoA + H2O <=> (S)-3-Hydroxyisobutyryl-CoA (R04224, EC 4.2.1.17). Catalysed by 3-hydroxyacyl-CoA dehydrogenase / enoyl-CoA hydratase / 3-hydroxybutyryl-CoA epimerase / enoyl-CoA isomerase: fadB.
- (S)-3-Hydroxyisobutyrate <=> (S)-Methylmalonate semialdehyde. (S)-3-Hydroxyisobutyrate + NAD+ <=> (S)-Methylmalonate semialdehyde + NADH + H+ (R05066, EC 1.1.1.31). Catalysed by 3-hydroxyisobutyrate dehydrogenase: mmsB (NY023_23635).
- D-Phenylalanine <=> Phenylpyruvate. D-Phenylalanine + H2O + Quinone <=> Phenylpyruvate + Ammonia + Hydroquinone (R01374, EC 1.4.5.1). Catalysed by D-amino-acid dehydrogenase: dadA (NY023_26790).
- L-Phenylalanine <=> 2-Phenylacetamide. L-Phenylalanine + Oxygen <=> 2-Phenylacetamide + CO2 (R00698, EC 1.11.1.21). Catalysed by catalase-peroxidase: katG (NY023_16580).
- 4-Coumaryl alcohol <=> p-Hydroxyphenyl lignin (R04007, EC 1.11.1.21). Catalysed by catalase-peroxidase: katG.
- Coniferyl alcohol <=> Guaiacyl lignin (R02596, EC 1.11.1.21). Catalysed by catalase-peroxidase: katG.
- Sinapyl alcohol <=> Syringyl lignin (R03919, EC 1.11.1.21). Catalysed by catalase-peroxidase: katG.
- Itaconate <=> Itaconyl-CoA. ATP + Itaconate + CoA <=> ADP + Orthophosphate + Itaconyl-CoA (R02404, EC 6.2.1.5). Catalysed by succinyl-CoA synthetase alpha subunit: sucD; succinyl-CoA synthetase beta subunit: sucC.
- GTP <=> GMP. GTP + H2O <=> GMP + Diphosphate (R00426, EC 3.6.1.9). Catalysed by nucleoside triphosphate diphosphatase: mazG.
- GTP <=> Guanosine 3'-diphosphate 5'-triphosphate. ATP + GTP <=> AMP + Guanosine 3'-diphosphate 5'-triphosphate (R00429, EC 2.7.6.5). Catalysed by GTP pyrophosphokinase: relA (NY023_06755); GTP diphosphokinase / guanosine-3',5'-bis(diphosphate) 3'-diphosphatase: spoT (NY023_26935).
- Guanosine 3',5'-bis(diphosphate) <=> GDP. Guanosine 3',5'-bis(diphosphate) + H2O <=> GDP + Diphosphate (R00336, EC 3.1.7.2). Catalysed by GTP diphosphokinase / guanosine-3',5'-bis(diphosphate) 3'-diphosphatase: spoT.
